GCA_000012845.1 (dienerlab/2026_strain_course): ATP biosynthesis
Organism: an organism or community that the file does not name
3 reactions and 3 genes.

1. ATP phosphohydrolase (protein-secreting), EC 7.1.2.2
   H2O + ATP -> H+ + ADP + Phosphate  (cytosol)
   Genes: CP000140_1_264 or CP000140_1_825 or CP000140_1_1679

2. F(1)-ATPase, EC 7.1.2.2
   ADP [cytosol] + Phosphate [cytosol] + 4 H+ [extracellular space] -> 3 H+ [cytosol] + H2O [cytosol] + ATP [cytosol]
   Genes: CP000140_1_264 or CP000140_1_825

3. ATP synthase (three protons for one ATP), EC 7.1.2.2
   2 H+ [cytosol] + H2O [cytosol] + ATP [cytosol] -> ADP [cytosol] + Phosphate [cytosol] + 3 H+ [extracellular space]
   Genes: CP000140_1_264 or CP000140_1_825

Genes: CP000140_1_264, CP000140_1_825, CP000140_1_1679